Cardiolipin Biosynthesis CL(18:2(9Z,12Z)/20:0/20:1(13Z)/22:0) (SMP0081997, PW083013)

Organism: Arabidopsis thaliana
Category: Metabolite Pathway / Metabolic

Summary
Cardiolipin (CL) is an important component of the inner mitochondrial membrane, and it is essential for the optimal function of numerous enzymes that are involved in mitochondrial energy metabolism (Wikipedia). Cardiolipin biosynthesis occurs mainly in the mitochondria. All membrane-localized enzymes are coloured dark green in the image. First, dihydroxyacetone phosphate (or glycerone phosphate) from glycolysis is used by the chloroplastic enzyme glycerol-3-phosphate dehydrogenase [NAD(+)] to synthesize sn-glycerol 3-phosphate. Second, the mitochondrial enzyme glycerol-3-phosphate acyltransferase esterifies an acyl-group to the sn-1 position of sn-glycerol 3-phosphate to form 1-acyl-sn-glycerol 3-phosphate (lysophosphatidic acid or LPA). Third, the enzyme 1-acyl-sn-glycerol-3-phosphate acyltransferase converts LPA into phosphatidic acid (PA or 1,2-diacyl-sn-glycerol 3-phosphate) by esterifying an acyl-group to the sn-2 position of the glycerol backbone. PA is then transferred to the inner mitochondrial membrane to continue cardiolipin synthesis. Fourth, magnesium-dependent phosphatidate cytidylyltransferase catalyzes the conversion of PA into CDP-diacylglycerol. Fifth, CDP-diacylglycerol--glycerol-3-phosphate 3-phosphatidyltransferase synthesizes phosphatidylglycerophosphate (PGP). Sixth, phosphatidylglycerophosphatase and protein-tyrosine phosphatase dephosphorylates PGP to form phosphatidylglycerol (PG). Last, cardiolipin synthase catalyzes the synthesis of cardiolipin by transferring a phosphatidyl group from a second CDP-diacylglycerol to PG. It requires a divalent metal cation cofactor.

Reactions and transport
1. NADH + Dihydroxyacetone phosphate + Hydrogen Ion => NAD + Glycerol 3-phosphate; catalysed by Glycerol-3-phosphate dehydrogenase [NAD(+)], chloroplastic (DHAPRD)
2. Linoleoyl-CoA + Glycerol 3-phosphate => Coenzyme A + LPA(18:2(9Z,12Z)/0:0); catalysed by glycerol-3-phosphate acyltransferase 1 (GPAT1)
3. Eicosanoyl-CoA + LPA(18:2(9Z,12Z)/0:0) => Coenzyme A + PA(18:2(9Z,12Z)/20:0); catalysed by 1-acyl-sn-glycerol-3-phosphate acyltransferase 3 (LPAT3)
4. Transport: PA(18:2(9Z,12Z)/20:0) [Mitochondrial Outer Membrane] => PA(18:2(9Z,12Z)/20:0) [Mitochondrial Inner Membrane]
5. PA(18:2(9Z,12Z)/20:0) + Cytidine triphosphate => CDP-DG(18:2(9Z,12Z)/20:0) + Pyrophosphate; catalysed by Phosphatidate cytidylyltransferase 1 (CDS1); EC 2.7.7.41
6. CDP-DG(18:2(9Z,12Z)/20:0) + Glycerol 3-phosphate => PGP(18:2(9Z,12Z)/20:0) + Cytidine monophosphate; catalysed by CDP-diacylglycerol--glycerol-3-phosphate 3-phosphatidyltransferase 1, chloroplastic (PGP1); EC 2.7.8.5
7. PGP(18:2(9Z,12Z)/20:0) + Water => PG(18:2(9Z,12Z)/20:0) + Phosphate; catalysed by Putative dual specificity protein phosphatase DSP8 (AT2G35680)
8. PG(18:2(9Z,12Z)/20:0) + CDP-DG(20:1(13Z)/22:0) => Cytidine monophosphate + CL(18:2(9Z,12Z)/20:0/20:1(13Z)/22:0); catalysed by Cardiolipin synthase (CMP-forming), mitochondrial (CLS)

Linked pathways
Glycolysis via Dihydroxyacetone phosphate

Proteins
Cardiolipin synthase (CMP-forming), mitochondrial (CLS, Q93YW7); Phosphatidate cytidylyltransferase 1 (CDS1, O04928); 1-acyl-sn-glycerol-3-phosphate acyltransferase 3 (LPAT3, Q9SYC8); Putative dual specificity protein phosphatase DSP8 (AT2G35680, Q9ZQP1); glycerol-3-phosphate acyltransferase 1 (GPAT1, Q9SHJ5); CDP-diacylglycerol--glycerol-3-phosphate 3-phosphatidyltransferase 1, chloroplastic (PGP1, O80952); Glycerol-3-phosphate dehydrogenase [NAD(+)] 1, chloroplastic (DHAPRD, Q9SCX9)

Metabolites
CDP-DG(18:2(9Z,12Z)/20:0); CDP-DG(20:1(13Z)/22:0); CL(18:2(9Z,12Z)/20:0/20:1(13Z)/22:0); Coenzyme A; Cytidine monophosphate; Cytidine triphosphate; Dihydroxyacetone phosphate; Eicosanoyl-CoA; Glycerol 3-phosphate; Hydrogen Ion; LPA(18:2(9Z,12Z)/0:0); Linoleoyl-CoA; NAD; NADH; PA(18:2(9Z,12Z)/20:0); PG(18:2(9Z,12Z)/20:0); PGP(18:2(9Z,12Z)/20:0); Phosphate; Pyrophosphate; Water

References
PMID 22409430, PMID 22303259, PMID 9628582, PMID 27862469, PMID 14593172, PMID 12897259, PMID 11130712, PMID 14993207, PMID 9085581, PMID 12068104, PMID 10617197